One subsystem of Lactobacillus plantarum strain Lp820 (Tjmoutinho/Lactobacillus), a genome-scale metabolic model of Lactiplantibacillus plantarum: 3 reactions and 2 genes.
The model file names no subsystems; reactions are grouped by the subsystem or pathway that their identifiers have in BiGG, VMH, KEGG or MetaCyc, so a group may be only a fragment of its pathway.

reaction | equation | compartment | EC | gene rule | PMID
rxn03366 | H2O + NADP + 5-(2'-Formylethyl)-4,6-dihydroxypicolinate <-> NADPH + 2 H+ + 5-(2'-Carboxyethyl)-4,6-dihydroxypicolinate | cytosol | 1.2.1.- | 1590_._585_._peg_._1512 | -
rxn03365 | H2O + NAD + 5-(2'-Formylethyl)-4,6-dihydroxypicolinate <-> NADH + 2 H+ + 5-(2'-Carboxyethyl)-4,6-dihydroxypicolinate | cytosol | 1.2.1.- | 1590_._585_._peg_._1512 | -
Indole-3-acetamide amidohydrolase | H2O + Indole-3-acetamide -> NH3 + Indoleacetate | cytosol | 3.5.1.4 | 1590_._585_._peg_._637 | -

Genes: 1590_._585_._peg_._1512, 1590_._585_._peg_._637

Subsystem: Tryptophan metabolism